Valine, leucine and isoleucine degradation in Coprococcus eutactus CAG:665
Subsystem of 1263071.0 (lanl/friendlyNets), a genome-scale metabolic model of Coprococcus eutactus CAG:665. It holds 5 reactions and 3 genes.
The model file names no subsystems; reactions are grouped by the subsystem or pathway that their identifiers have in BiGG, VMH, KEGG or MetaCyc, so a group may be only a fragment of its pathway.

reaction | equation | compartment | EC | gene rule | PMID
Propanoyl-CoA:carbon-dioxide ligase (ADP-forming) | Propionyl-CoA + ATP + H2CO3 -> D-methylmalonyl-CoA + ADP + Phosphate + H+ | cytosol | 6.4.1.3 | CCZ92363.1 | -
L-Isoleucine:2-oxoglutarate aminotransferase | L-Isoleucine + 2-Oxoglutarate <-> 3MOP + L-Glutamate | cytosol | 2.6.1.42 | CCZ92941.1 | -
L-Valine:2-oxoglutarate aminotransferase | L-Valine + 2-Oxoglutarate <-> L-Glutamate + 3-Methyl-2-oxobutanoate | cytosol | 2.6.1.42, 2.6.1.6 | CCZ92941.1 | -
L-Leucine:2-oxoglutarate aminotransferase | 2-Oxoglutarate + L-Leucine <-> 4MOP + L-Glutamate | cytosol | 2.6.1.42, 2.6.1.6, 2.6.1.67 | CCZ92941.1 | -
acetyl-CoA:propanoyl-CoA 2-C-acetyltransferase | Acetyl-CoA + Propionyl-CoA <-> 2-Methylacetoacetyl-CoA + CoA | cytosol | 2.3.1.16, 2.3.1.9 | CCZ93729.1 | -